Folate Metabolism in an organism or community that the file does not name
Subsystem of SRR9220682.asm1 (Gibbons-Lab/2021_microbiome_course_data), a genome-scale metabolic model of an organism or community that the file does not name. It holds 13 reactions and 15 genes.
The model file names no subsystems; reactions are grouped by the subsystem or pathway that their identifiers have in BiGG, VMH, KEGG or MetaCyc, so a group may be only a fragment of its pathway.

1. Formimidoyltransferase cyclodeaminase reversible (FTCD), EC 4.3.1.4
   5-Formiminotetrahydrofolate + 2 H+ -> 5,10-Methenyltetrahydrofolate + Ammonium  (cytosol)
   Genes: k141_60_27

2. Methenyltetrahydrofolate cyclohydrolase (MTHFC), EC 1.5.1.15, 3.5.4.9
   H2O + 5,10-Methenyltetrahydrofolate <-> 10-Formyltetrahydrofolate + H+  (cytosol)
   Genes: k141_17_8 or k141_60_26 or k141_60_27 or k141_60_28

3. Formyltetrahydrofolate deformylase (FTHFD), EC 3.5.1.10
   10-Formyltetrahydrofolate + H2O -> Formate + H+ + 5,6,7,8-Tetrahydrofolate  (cytosol)
   Genes: k141_112_195

4. Formate-tetrahydrofolate ligase (FTHFLi), EC 6.3.4.3
   ATP + Formate + 5,6,7,8-Tetrahydrofolate -> 10-Formyltetrahydrofolate + ADP + Phosphate  (cytosol)
   Genes: k141_17_8 or k141_60_26

5. Glycine Cleavage System (GLYCL), EC 1.4.4.2, 1.8.1.4, 2.1.2.10
   Glycine + NAD+ + 5,6,7,8-Tetrahydrofolate -> CO2 + 5,10-Methylenetetrahydrofolate + NADH + Ammonium  (cytosol)
   Genes: k141_113_156 or k141_68_176 or k141_99_19

6. Methylenetetrahydrofolate dehydrogenase (NADP) (MTHFD), EC 1.5.1.5
   5,10-Methylenetetrahydrofolate + NADP+ <-> 5,10-Methenyltetrahydrofolate + NADPH  (cytosol)
   Genes: k141_60_26 or k141_60_28

7. Methenyltetrahydrofolate cyclohydrolase (MTHFC_1), EC 1.5.1.15, 3.5.4.9
   H2O + 5,10-Methenyltetrahydrofolate -> 10-Formyltetrahydrofolate + H+  (cytosol)
   Genes: k141_60_28

8. Methylenetetrahydrofolate dehydrogenase  NAD (MTHFD2i), EC 1.5.1.15
   5,10-Methylenetetrahydrofolate + NAD+ -> 5,10-Methenyltetrahydrofolate + NADH  (cytosol)
   Genes: k141_60_28

9. 5,10-methylenetetrahydrofolate reductase (NADH) (MTHFR2), EC 1.5.1.20
   2 H+ + 5,10-Methylenetetrahydrofolate + NADH -> 5-Methyltetrahydrofolate + NAD+  (cytosol)
   Genes: k141_31_111 or k141_60_16

10. 5 10 methylenetetrahydrofolatereductase  NADPH (MTHFR3), EC 1.5.1.20
   2 H+ + 5,10-Methylenetetrahydrofolate + NADPH -> 5-Methyltetrahydrofolate + NADP+  (cytosol)
   Genes: k141_31_111 or k141_60_16

11. Glycolaldehyde dehydrogenase (GCALDD), EC 1.2.1.21
   Glycolaldehyde + H2O + NAD+ -> Glycolate + 2 H+ + NADH  (cytosol)
   Genes: k141_47_162 or k141_77_16

12. 2-amino-4-hydroxy-6-hydroxymethyldihydropteridine diphosphokinase (HPPK)
   2 Amino 4 hydroxy 6 hydroxymethyl 7 8 dihydropteridine + ATP -> 2 Amino 4 hydroxy 6 hydroxymethyl 7 8 dihydropteridine diphosphate + AMP + H+  (cytosol)
   Genes: k141_5_52 or k141_5_53 or k141_5_55

13. Dihydropteroate synthase (FOLD3), EC 2.5.1.15
   2 Amino 4 hydroxy 6 hydroxymethyl 7 8 dihydropteridine diphosphate + 4-Aminobenzoate -> Dihydropteroate + Diphosphate  (cytosol)
   Genes: k141_5_53

Genes: k141_5_53, k141_60_27, k141_112_195, k141_17_8, k141_60_26, k141_47_162, k141_77_16, k141_113_156, k141_68_176, k141_99_19, k141_5_52, k141_5_55, k141_60_28, k141_31_111, k141_60_16